# Thiamine metabolism - Bifidobacterium animalis subsp. lactis AD011
KEGG pathway bla00730
Organism: Bifidobacterium animalis subsp. lactis AD011 (Prokaryotes > Bacteria > Actinomycetota > Bifidobacterium)
Projected from a reference pathway through KEGG orthologs, so not all of it need apply to this organism.
Class: Metabolism > Metabolism of cofactors and vitamins

## Thiamine salvage pathway, HMP/HET => TMP (module M00899, complete in this genome)
Step 1: 5-(2-Hydroxyethyl)-4-methylthiazole => 4-Methyl-5-(2-phosphooxyethyl)thiazole. ATP + 5-(2-Hydroxyethyl)-4-methylthiazole <=> ADP + 4-Methyl-5-(2-phosphooxyethyl)thiazole (R04448, EC 2.7.1.50). Catalysed by hydroxyethylthiazole kinase: thiM (BLA_0814).
Step 2: New starting compound: 4-Amino-5-hydroxymethyl-2-methylpyrimidine => 4-Amino-2-methyl-5-(phosphooxymethyl)pyrimidine. ATP + 4-Amino-5-hydroxymethyl-2-methylpyrimidine <=> ADP + 4-Amino-2-methyl-5-(phosphooxymethyl)pyrimidine (R03471, EC 2.7.1.49). Catalysed by hydroxymethylpyrimidine kinase / phosphomethylpyrimidine kinase / thiamine-phosphate diphosphorylase: thiD (BLA_0815).
Step 3: 4-Amino-2-methyl-5-(phosphooxymethyl)pyrimidine => 4-Amino-5-hydroxymethyl-2-methylpyrimidine diphosphate. ATP + 4-Amino-2-methyl-5-(phosphooxymethyl)pyrimidine <=> ADP + 4-Amino-5-hydroxymethyl-2-methylpyrimidine diphosphate (R04509, EC 2.7.4.7). Catalysed by hydroxymethylpyrimidine kinase / phosphomethylpyrimidine kinase / thiamine-phosphate diphosphorylase: thiD.
Step 4: 4-Amino-5-hydroxymethyl-2-methylpyrimidine diphosphate + 4-Methyl-5-(2-phosphooxyethyl)thiazole => Thiamin monophosphate. 4-Amino-5-hydroxymethyl-2-methylpyrimidine diphosphate + 4-Methyl-5-(2-phosphooxyethyl)thiazole <=> Diphosphate + Thiamin monophosphate (R03223, EC 2.5.1.3). Catalysed by hydroxymethylpyrimidine kinase / phosphomethylpyrimidine kinase / thiamine-phosphate diphosphorylase: thiD.

## Further reactions
  4-Amino-5-hydroxymethyl-2-methylpyrimidine diphosphate + 2-(2-Carboxy-4-methylthiazol-5-yl)ethyl phosphate => Thiamin monophosphate. 4-Amino-5-hydroxymethyl-2-methylpyrimidine diphosphate + 2-(2-Carboxy-4-methylthiazol-5-yl)ethyl phosphate <=> Thiamin monophosphate + Diphosphate + CO2 (R10712, EC 2.5.1.3). Catalysed by hydroxymethylpyrimidine kinase / phosphomethylpyrimidine kinase / thiamine-phosphate diphosphorylase: thiD.
  Thiamine => Thiamin diphosphate. ATP + Thiamine <=> AMP + Thiamin diphosphate (R00619, EC 2.7.6.2). Catalysed by thiamine pyrophosphokinase: BLA_0739.
  Thiamin diphosphate => Thiamin triphosphate. Thiamin diphosphate + ADP <=> Thiamin triphosphate + AMP (R11319, EC 2.7.4.3). Catalysed by adenylate kinase: adk (BLA_0383).
  Thiamine => 4-Amino-5-hydroxymethyl-2-methylpyrimidine + 5-(2-Hydroxyethyl)-4-methylthiazole. Thiamine + H2O <=> 4-Amino-5-hydroxymethyl-2-methylpyrimidine + 5-(2-Hydroxyethyl)-4-methylthiazole + H+ (R02133, EC 3.5.99.2). Catalysed by thiaminase (transcriptional activator TenA): tenA (BLA_1213).
  4-Amino-5-aminomethyl-2-methylpyrimidine => 4-Amino-5-hydroxymethyl-2-methylpyrimidine. 4-Amino-5-aminomethyl-2-methylpyrimidine + H2O <=> 4-Amino-5-hydroxymethyl-2-methylpyrimidine + Ammonia (R09993, EC 3.5.99.2). Catalysed by thiaminase (transcriptional activator TenA): tenA.
  D-Glyceraldehyde 3-phosphate + Pyruvate => 1-Deoxy-D-xylulose 5-phosphate. Pyruvate + D-Glyceraldehyde 3-phosphate <=> 1-Deoxy-D-xylulose 5-phosphate + CO2 (R05636, EC 2.2.1.7). Catalysed by 1-deoxy-D-xylulose-5-phosphate synthase: dxs (BLA_1120).

## Modules complete in this genome
  Thiamine salvage pathway, HMP/HET => TMP (M00899)
